EMBL GEMs Anaerococcus tetradius ATCC 35098: Transport, Outer Membrane
Organism: Anaerococcus tetradius ATCC 35098
3 reactions.
The model file names no subsystems; reactions are grouped by the subsystem or pathway that their identifiers have in BiGG, VMH, KEGG or MetaCyc, so a group may be only a fragment of its pathway.

reaction | equation | compartment | EC | gene rule | PMID
14GLUCANtexi: 1,4-alpha-D-glucan transport via diffusion (extracellular to periplasm) irreversible | 1,4-alpha-D-glucan [extracellular space] -> 1,4-alpha-D-glucan [periplasm] | several | 2.4.1.161 | - | -
3OXOADPt_ex: 3OXOADPt LPAREN ex RPAREN | 3-Oxoadipate [extracellular space] <-> 3-Oxoadipate [periplasm] | several | - | - | -
GUAtex: Guanine transport via diffusion (extracellular to periplasm) | Guanine [extracellular space] <-> Guanine [periplasm] | several | - | - | -